Published model iAC560: Nucleotide Salvage Pathway
Organism: Leishmania major strain Friedlin
27 reactions and 21 genes.
The model file names no subsystems; reactions are grouped by the subsystem or pathway that their identifiers have in BiGG, VMH, KEGG or MetaCyc, so a group may be only a fragment of its pathway.

1. Adenosine deaminase, EC 3.5.4.4
   Adenosine + H2O + H -> Inosine + Ammonium  (cytosol)
   Genes: LmjF35.2160 [LmjF35_DOT_2160] or LmjF33.0235 [LmjF33_DOT_0235]

2. adenylate kinase, EC 2.7.4.3
   AMP + ATP <-> 2 ADP  (cytosol)
   Genes: (LmjF34.0110 [LmjF34_DOT_0110] and LmjF34.0120 [LmjF34_DOT_0120]) or LmjF04.0960 [LmjF04_DOT_0960]

3. adenylate cyclase, EC 4.6.1.1
   ATP -> cAMP + Diphosphate  (cytosol)
   Genes: LmjF17.0190 [LmjF17_DOT_0190] and LmjF17.0237 [LmjF17_DOT_0237] and LmjF05.1220 [LmjF05_DOT_1220] and LmjF28.0090 [LmjF28_DOT_0090] and LmjF17.0230 [LmjF17_DOT_0230] and LmjF17.0235 [LmjF17_DOT_0235] and LmjF17.0200 [LmjF17_DOT_0200] and LmjF36.3180 [LmjF36_DOT_3180]

4. cytidine kinase (ATP), EC 2.7.1.213, 2.7.1.48
   ATP + Cytidine -> ADP + CMP + H  (cytosol)
   Genes: LmjF31.2470 [LmjF31_DOT_2470]

5. cytidine kinase (GTP), EC 2.7.1.213, 2.7.1.48
   Cytidine + GTP -> CMP + GDP + H  (cytosol)
   Genes: LmjF31.2470 [LmjF31_DOT_2470]

6. cytidylate kinase (CMP), EC 2.7.4.14, 2.7.4.25
   ATP + CMP <-> ADP + CDP  (cytosol)

7. nucleoside-diphosphate kinase (ATP:CDP), EC 2.7.4.6
   ATP + CDP <-> ADP + CTP  (cytosol)
   Genes: LmjF35.3870 [LmjF35_DOT_3870] and LmjF32.2950 [LmjF32_DOT_2950]

8. cytidylate kinase (dCMP), EC 2.7.4.13, 2.7.4.14, 2.7.4.25
   ATP + dCMP <-> ADP + dCDP  (cytosol)

9. nucleoside-diphosphate kinase (ATP:dCDP), EC 2.7.4.6
   ATP + dCDP <-> ADP + dCTP  (cytosol)
   Genes: LmjF35.3870 [LmjF35_DOT_3870] and LmjF32.2950 [LmjF32_DOT_2950]

10. deoxyadenylate kinase, EC 2.7.4.11, 2.7.4.13, 2.7.4.3
   ATP + dAMP <-> ADP + dADP  (cytosol)
   Genes: (LmjF34.0110 [LmjF34_DOT_0110] and LmjF34.0120 [LmjF34_DOT_0120]) or LmjF04.0960 [LmjF04_DOT_0960]

11. nucleoside-diphosphate kinase (ATP:dADP), EC 2.7.4.6
   ATP + dADP <-> ADP + dATP  (cytosol)
   Genes: LmjF35.3870 [LmjF35_DOT_3870] and LmjF32.2950 [LmjF32_DOT_2950]

12. deoxyguanylate kinase (dGMP:ATP), EC 2.7.4.12, 2.7.4.13, 2.7.4.8
   ATP + dGMP <-> ADP + dGDP  (cytosol)
   Genes: LmjF33.1090 [LmjF33_DOT_1090] or LmjF36.2260 [LmjF36_DOT_2260]

13. nucleoside-diphosphate kinase (ATP:dGDP), EC 2.7.4.6
   ATP + dGDP <-> ADP + dGTP  (cytosol)
   Genes: LmjF35.3870 [LmjF35_DOT_3870] and LmjF32.2950 [LmjF32_DOT_2950]

14. guanylate kinase (GMP:ATP), EC 2.7.4.8
   ATP + GMP <-> ADP + GDP  (cytosol)
   Genes: LmjF33.1090 [LmjF33_DOT_1090] or LmjF36.2260 [LmjF36_DOT_2260]

15. GTP pyrophosphate-lyase (cyclizing), EC 4.6.1.1, 4.6.1.2
   GTP <-> 3 5 Cyclic GMP + Diphosphate  (cytosol)
   Genes: LmjF17.0190 [LmjF17_DOT_0190] and LmjF17.0237 [LmjF17_DOT_0237] and LmjF05.1220 [LmjF05_DOT_1220] and LmjF28.0090 [LmjF28_DOT_0090] and LmjF17.0230 [LmjF17_DOT_0230] and LmjF17.0235 [LmjF17_DOT_0235] and LmjF17.0200 [LmjF17_DOT_0200] and LmjF36.3180 [LmjF36_DOT_3180]

16. guanine deaminase, EC 3.5.4.3
   Guanine + H2O + H -> Ammonium + Xanthine  (cytosol)
   Genes: LmjF29.0867 [LmjF29_DOT_0867]

17. nucleoside-diphosphate kinase (ATP:GDP), EC 2.7.4.6
   ATP + GDP <-> ADP + GTP  (cytosol)
   Genes: LmjF35.3870 [LmjF35_DOT_3870] and LmjF32.2950 [LmjF32_DOT_2950]

18. nucleoside-diphosphate kinase (ATP:UDP), EC 2.7.4.6
   ATP + UDP <-> ADP + UTP  (cytosol)
   Genes: LmjF35.3870 [LmjF35_DOT_3870] and LmjF32.2950 [LmjF32_DOT_2950]

19. nucleoside-diphosphate kinase (ATP:dUDP), EC 2.7.4.6
   ATP + dUDP <-> ADP + dUTP  (cytosol)
   Genes: LmjF35.3870 [LmjF35_DOT_3870] and LmjF32.2950 [LmjF32_DOT_2950]

20. purine-nucleoside phosphorylase (Deoxyinosine), EC 2.4.2.1, 2.4.2.4
   Deoxyinosine + Phosphate <-> 2 Deoxy D ribose 1 phosphate + Hypoxanthine  (cytosol)

21. thymidine phosphorylase, EC 2.4.2.2, 2.4.2.4
   Phosphate + Thymidine <-> 2 Deoxy D ribose 1 phosphate + Thymine  (cytosol)

22. thymidylate synthase, EC 2.1.1.45
   dUMP + 5 10 Methylenetetrahydrofolate -> 7 8 Dihydrofolate + dTMP  (cytosol)
   Genes: LmjF06.0860 [LmjF06_DOT_0860]

23. dTMP kinase, EC 2.7.4.12, 2.7.4.13, 2.7.4.9
   ATP + dTMP <-> ADP + dTDP  (cytosol)
   Genes: LmjF10.0060 [LmjF10_DOT_0060]

24. nucleoside-diphosphate kinase (ATP:dTDP), EC 2.7.4.6
   ATP + dTDP <-> ADP + dTTP  (cytosol)
   Genes: LmjF35.3870 [LmjF35_DOT_3870] and LmjF32.2950 [LmjF32_DOT_2950]

25. uridine kinase (ATP:Uridine), EC 2.7.1.213, 2.7.1.48
   ATP + Uridine -> ADP + H + UMP  (cytosol)
   Genes: LmjF31.2470 [LmjF31_DOT_2470]

26. UMP kinase, EC 2.7.4.14, 2.7.4.22, 2.7.4.4
   ATP + UMP <-> ADP + UDP  (cytosol)

27. uridine kinase (GTP:Uridine), EC 2.7.1.48
   GTP + Uridine -> GDP + H + UMP  (cytosol)
   Genes: LmjF31.2470 [LmjF31_DOT_2470]

Genes: LmjF35.2160, LmjF33.0235, LmjF34.0110, LmjF34.0120, LmjF04.0960, LmjF17.0190, LmjF17.0237, LmjF05.1220, LmjF28.0090, LmjF17.0230, LmjF17.0235, LmjF17.0200, LmjF36.3180, LmjF31.2470, LmjF33.1090, LmjF36.2260, LmjF10.0060, LmjF29.0867, LmjF35.3870, LmjF32.2950, LmjF06.0860